YL58 (AGStecher/OMM12-Resource): phaselate biosynthesis
Organism: Blautia producta
6 reactions and 1 gene.

1. 4-Coumarate:CoA ligase (AMP-forming), EC 6.2.1.12
   ATP + CoA + 4-Coumarate -> PPi + H+ + AMP + 4-Coumaroyl-CoA  (cytosol)
   Genes: QQQ94150_1
   KEGG R01616; MetaNetX MNXR94998

2. Caffeate:CoA ligase (AMP-forming), EC 6.2.1.12
   ATP + CoA + Caffeate -> PPi + H+ + AMP + Caffeoyl-CoA  (cytosol)
   Genes: QQQ94150_1
   KEGG R01943; MetaNetX MNXR96446

3. Ferulate:CoA ligase (AMP-forming), EC 6.2.1.34
   ATP + CoA + Ferulate -> PPi + H+ + AMP + Feruloyl-CoA  (cytosol)
   Genes: QQQ94150_1
   KEGG R02194; MetaNetX MNXR99582

4. Sinapate:CoA ligase (AMP-forming), EC 6.2.1.12
   ATP + CoA + Sinapate -> PPi + H+ + AMP + Sinapoyl-CoA  (cytosol)
   Genes: QQQ94150_1
   KEGG R02221; MetaNetX MNXR107386

5. trans-Cinnamate:CoA ligase (AMP-forming), EC 6.2.1.12
   ATP + CoA + (E)-Cinnamate -> PPi + H+ + AMP + Cinnamoyl-CoA  (cytosol)
   Genes: QQQ94150_1
   KEGG R02255; MetaNetX MNXR107411

6. 4-coumarate:CoA ligase (AMP-forming), EC 6.2.1.12
   ATP + CoA + 5-Hydroxyferulate -> PPi + AMP + 5-Hydroxyferuloyl-CoA  (cytosol)
   Genes: QQQ94150_1
   KEGG R06583; MetaNetX MNXR110369